One subsystem of AGORA2 Enterococcus faecalis UAA903, a genome-scale metabolic model of Enterococcus faecalis UAA903, version 2.01: 5 reactions and 5 genes.

1. Hydroxymethylglutaryl CoA synthase, EC 2.3.3.10
   CoA + H+ + Hydroxymethylglutaryl-CoA <=> Acetoacetyl-CoA + Acetyl-CoA + H2O  (cytosol)
   Genes: SCK_RS10065

2. Mevalonate Kinase (ATP) Cytosol
   ATP + (R)-mevalonate => (R)-5-phosphonatomevalonate(3-) + ADP + H+  (cytosol)
   Genes: SCK_RS06825

3. Phosphomevalonate Kinase, Cytosol
   (R)-5-phosphonatomevalonate(3-) + ATP => (R)-5-Diphosphomevalonate + ADP  (cytosol)
   Genes: SCK_RS06815

4. Diphosphomevalonate Decarboxylase, Cytosol
   (R)-5-Diphosphomevalonate + ATP => ADP + CO2 + Isopentenyl diphosphate + phosphate  (cytosol)
   Genes: SCK_RS06820

5. Isopentenyl-Diphosphate D-Isomerase, EC 5.3.3.2
   Isopentenyl diphosphate <=> Dimethylallyl diphosphate  (cytosol)
   Genes: SCK_RS06810

Genes: SCK_RS06820, SCK_RS10065, SCK_RS06810, SCK_RS06825, SCK_RS06815

Subsystem: Squalene and cholesterol synthesis